One subsystem of ecModel_batch (SysBioChalmers/EnzymeConstrained_humanModels), a genome-scale metabolic model of Homo sapiens: 22 reactions and 14 genes.

reaction | equation | compartment | EC | gene rule | PMID
(No1) | acetoacetate [cytosol] + ATP [cytosol] + CoA [cytosol] + 6.3371e-05 prot_Q86V21 [extracellular] → acetoacetyl-CoA [cytosol] + AMP [cytosol] + PPi [cytosol] | several | - | AACS | -
(No1) | acetoacetyl-CoA [cytosol] + CoA [cytosol] + 9.4162e-06 prot_Q9BWD1 [extracellular] → 2 acetyl-CoA [cytosol] | several | - | ACAT2 | -
(reversible) (No1) | 2 acetyl-CoA [cytosol] + 3.0864e-07 prot_Q9BWD1 [extracellular] → acetoacetyl-CoA [cytosol] + CoA [cytosol] | several | - | ACAT2 | -
(arm) | butyryl-CoA + FAD → pmet_HMR_3163 | mitochondria | - | ACAD10 or ACADM or ACADS or ACAD8 or ACAD9 or ACADSB or ACAD11 | -
(No1) | 2.8637e-08 prot_Q6JQN1 [extracellular] + pmet_HMR_3163 [mitochondria] → crotonyl-CoA [mitochondria] + FADH2 [mitochondria] | several | - | ACAD10 | -
(reversible) | crotonyl-CoA + H2O → (R)-3-hydroxybutanoyl-CoA | mitochondria | 4.2.1.55 | ECHDC2 | -
HMR_7709 | (R)-3-hydroxybutanoyl-CoA → crotonyl-CoA + H2O | mitochondria | 4.2.1.55 | ECHDC2 | -
(No2) | 1.4468e-05 prot_P11310 [extracellular] + pmet_HMR_3163 [mitochondria] → crotonyl-CoA [mitochondria] + FADH2 [mitochondria] | several | - | ACADM | -
(No3) | 1.3355e-05 prot_P16219 [extracellular] + pmet_HMR_3163 [mitochondria] → crotonyl-CoA [mitochondria] + FADH2 [mitochondria] | several | - | ACADS | -
(No4) | 2.8637e-08 prot_Q9UKU7 [extracellular] + pmet_HMR_3163 [mitochondria] → crotonyl-CoA [mitochondria] + FADH2 [mitochondria] | several | - | ACAD8 | -
(No5) | 2.8637e-08 prot_Q9H845 [extracellular] + pmet_HMR_3163 [mitochondria] → crotonyl-CoA [mitochondria] + FADH2 [mitochondria] | several | - | ACAD9 | -
(No6) | 1.3355e-05 prot_P45954 [extracellular] + pmet_HMR_3163 [mitochondria] → crotonyl-CoA [mitochondria] + FADH2 [mitochondria] | several | - | ACADSB | -
(No7) | 2.8637e-08 prot_Q709F0 [extracellular] + pmet_HMR_3163 [mitochondria] → crotonyl-CoA [mitochondria] + FADH2 [mitochondria] | several | - | ACAD11 | -
(No1) | acetoacetyl-CoA [peroxisome] + acetyl-CoA [peroxisome] + H2O [peroxisome] + 0.0066613 prot_Q01581 [extracellular] → CoA [peroxisome] + H+ [peroxisome] + HMG-CoA [peroxisome] | several | - | HMGCS1 | -
(No1) | (R)-3-hydroxybutanoate [mitochondria] + NAD+ [mitochondria] + 2.01e-07 prot_Q9BUT1 [extracellular] → acetoacetate [mitochondria] + H+ [mitochondria] + NADH [mitochondria] | several | - | BDH2 | -
(reversible) (No1) | acetoacetate [mitochondria] + H+ [mitochondria] + NADH [mitochondria] + 3.7538e-07 prot_Q9BUT1 [extracellular] → (R)-3-hydroxybutanoate [mitochondria] + NAD+ [mitochondria] | several | - | BDH2 | -
(arm) | 2-hydroxybutyrate + NAD+ → pmet_HMR_5351 | cytosol | - | LDHB or UEVLD | -
(No1) | 4.6296e-06 prot_P07195 [extracellular] + pmet_HMR_5351 [cytosol] → 2-oxobutyrate [cytosol] + H+ [cytosol] + NADH [cytosol] | several | - | LDHB | -
(reversible) (arm) | 2-oxobutyrate + H+ + NADH → pmet_HMR_5351_REV | cytosol | - | LDHB or UEVLD | -
(reversible) (No1) | 1.0415e-06 prot_P07195 [extracellular] + pmet_HMR_5351_REV [cytosol] → 2-hydroxybutyrate [cytosol] + NAD+ [cytosol] | several | - | LDHB | -
(reversible) (No2) | 1.0415e-06 prot_Q8IX04 [extracellular] + pmet_HMR_5351_REV [cytosol] → 2-hydroxybutyrate [cytosol] + NAD+ [cytosol] | several | - | UEVLD | -
(No2) | 4.6296e-06 prot_Q8IX04 [extracellular] + pmet_HMR_5351 [cytosol] → 2-oxobutyrate [cytosol] + H+ [cytosol] + NADH [cytosol] | several | - | UEVLD | -

Genes: ECHDC2, ACAT2, AACS, ACAD10, ACADM, ACADS, ACAD8, ACAD9, ACADSB, ACAD11, BDH2, HMGCS1, LDHB, UEVLD

Subsystem: Butanoate metabolism